AGORA2 Enterococcus faecium TX1330: genome-scale metabolic model of Enterococcus faecium TX1330 (version 2.01)
AGORA2 reconstructs the metabolism of human-associated microbes: drafts from KBase/ModelSEED refined with the DEMETER pipeline (Heinken et al. 2023, PMID 36658342).

The model has 1074 reactions, 936 metabolites and 783 genes. Metabolites by compartment: cytosol 778, extracellular space 158.

Subsystems (reactions, genes):
- Exchange/demand reaction: 168, 117
- Transport, extracellular: 167, 199
- Fatty acid synthesis: 104, 7
- Glycerophospholipid metabolism: 99, 19
- Nucleotide interconversion: 58, 31
- Cell wall biosynthesis: 47, 24
- Glycolysis/gluconeogenesis: 28, 39
- Pyrimidine synthesis: 23, 19
- Pentose phosphate pathway: 23, 21
- Pyruvate metabolism: 18, 19
- Peptide metabolism: 18, 3
- Starch and sucrose metabolism: 17, 14
- Methionine and cysteine metabolism: 16, 19
- Ubiquinone and other terpenoid-quinone biosynthesis: 13, 3
- Pentose and glucuronate interconversions: 12, 11
- Aminosugar metabolism: 12, 12
- Purine synthesis: 11, 12
- Phenylalanine metabolism: 11, 13
- Fructose and mannose metabolism: 11, 11
- Galactose metabolism: 10, 17
- Arginine and proline metabolism: 10, 11
- Folate metabolism: 10, 12
- Lysine metabolism: 9, 10
- Fatty acid oxidation: 9, 5
- CoA synthesis: 9, 8
- Glycine, serine, alanine, and threonine metabolism: 9, 9
- Plant polysaccharide degradation: 9, 6
- Terpenoid backbone biosynthesis: 8, 5
- NAD metabolism: 8, 7
- Purine catabolism: 7, 5
- Alanine and aspartate metabolism: 7, 9
- Pyrimidine catabolism: 7, 7
- Valine, leucine, and isoleucine metabolism: 6, 5
- Citric acid cycle: 6, 8
- Tyrosine metabolism: 5, 7
- Glutamate metabolism: 5, 5
- Glutathione metabolism: 5, 6
- Squalene and cholesterol synthesis: 5, 5
- Nucleotide salvage pathway: 4, 4
- Drug metabolism: 4, 3
- Cholesterol metabolism: 4, 3
- Vitamin B2 metabolism: 4, 6
- Bile acid metabolism: 4, 1
- Vitamin B12 metabolism: 3, 2
- Vitamin B6 metabolism: 3, 5
- Glyoxylate and dicarboxylate metabolism: 3, 3
- Inositol phosphate metabolism: 3, 1
- Propanoate metabolism: 3, 3
- Thiamine metabolism: 3, 4
- Benzoate degradation: 2, 2
- Butanoate metabolism: 2, 1
- Reactions with no subsystem: 2, 8
- Biotin metabolism: 2, 3
- Tetrahydrobiopterin metabolism: 2, 1
- Nucleotide sugar metabolism: 2, 3
- Urea cycle: 2, 1
- Ascorbate and aldarate metabolism: 2, 2
- Others: 2, 7
- Unassigned: 2, 5
- ROS detoxification: 2, 2
- Tryptophan metabolism: 1, 1
- Phosphonate and phosphinate metabolism: 1, 1
- Heme synthesis: 1, 1
- Heparan sulfate degradation: 1, 3
- tRNA Charging: 1, 1
- Miscellaneous: 1, 1
- Histidine metabolism: 1, 1
- Selenoamino acid metabolism: 1, 1
- Biosynthesis of siderophore group nonribosomal peptides: 1, 2
- Aminophosphonate metabolism: 1, 1
- Oxidative phosphorylation: 1, 1
- Lipoate metabolism: 1, 2
- Lipopolysaccharide biosynthesis: 1, 1
- Sulfur metabolism: 1, 2

Biomass reaction biomass525: 0.0078094 acyl carrier protein + 0.092476 Peptidoglycan polymer (n subunits) + 0.50006 L-alanine + 0.0078094 S-Adenosyl-L-methionine + 0.28827 L-arginine + 0.23468 L-asparagine + 0.23468 L-aspartate + 40.1701 ATP + 0.0078094 calcium(2+) + 0.0078094 Chloride + 0.0078094 Coenzyme A + 0.0078094 Co2+ + 0.12988 CTP + 0.0078094 Cu2+ + 0.08898 L-cysteine + 0.011747 dATP + 0.011747 dCTP + 0.011747 dGTP + DNA replication + 0.011747 dTTP + 0.0078094 Flavin adenine dinucleotide oxidized + 0.0078094 Fe2+ + 0.0078094 Fe3+ + 0.25601 L-glutamine + 0.25601 L-glutamate + 0.5958 Glycine + 0.001806 glycerol teichoic acid (n=45), linked, unsubstituted + 0.001806 glycerol teichoic acid (n=45), linked, D-ala substituted + 0.001806 glycerol teichoic acid (n=45), linked, glucose substituted + 0.2091 GTP + 34.7965 Water + 0.092623 L-histidine + 0.28255 L-isoleucine + 0.0078094 potassium + 0.43866 L-leucine + 0.33355 L-lysine + 0.14934 L-methionine + 0.0078094 magnesium + 0.0078094 Mn2+ + 0.0078094 Nicotinamide adenine dinucleotide + 0.0078094 Nicotinamide adenine dinucleotide phosphate + 0.18056 L-phenylalanine + 0.21543 L-proline + Protein biosynthesis + 0.0078094 Pyridoxal 5-phosphate + 0.0078094 Riboflavin + RNA transcription + 0.2097 L-serine + 0.0078094 sulfate + 0.001885 minor teichoic acid (acetylgalactosamine glucose phosphate, n=30) + 0.24665 L-threonine + 0.055157 L-tryptophan + 0.13425 L-tyrosine + 0.092476 Undecaprenyl diphosphate + 0.14027 UTP + 0.4116 L-valine + 0.0078094 Zinc => 0.092476 Peptidoglycan polymer (n-1 subunits) + 40 ADP + 0.0078094 apoprotein + Produced biomass + 40 proton + 39.9922 hydrogenphosphate + 0.6024 Diphosphate